A KEGG organism pathway
Organism: Xylella fastidiosa Temecula1 (Prokaryotes > Bacteria > other Gammaproteobacteria > Xylella)
Derived from the reference map by orthology, which does not show that the pathway is active here.

## Genes
  gumH (PD_1391): GumH protein [K13657; EC 2.4.1.252]
  gumK (PD_1388): GumK protein [K13659; EC 2.4.1.264]
  gumF (PD_1392): GumF protein [K13663; EC 2.3.1.-]
  gumD (PD_1394): GumD protein [K13656; EC 2.7.8.31]
  gumM (PD_1387): GumM protein [K13660; EC 2.4.1.-]

The pathway described above: Exopolysaccharide biosynthesis - Xylella fastidiosa Temecula1
KEGG pathway xft00543
Class: Metabolism > Glycan biosynthesis and metabolism
